GCA_036503815.1 (dienerlab/2026_strain_course), a genome-scale metabolic model of an organism or community that the file does not name: subsystems with one or two reactions (part 4 of 4)

queuosine biosynthesis
1. tRNA-guanine:queuine tRNA-ribosyltransferase (rxn06485_c0), EC 2.4.2.29
   Base Q + tRNA guanine <-> H+ + Guanine + tRNA queuine  (cytosol)
   Genes: AP027764_1_3408

queuosine biosynthesis II (queuine salvage)
1. tRNA-guanine:queuine tRNA-ribosyltransferase (rxn06485_c0), EC 2.4.2.29
   Base Q + tRNA guanine <-> H+ + Guanine + tRNA queuine  (cytosol)
   Genes: AP027764_1_3408

queuosine biosynthesis III (queuosine salvage)
1. tRNA-guanine:queuine tRNA-ribosyltransferase (rxn06485_c0), EC 2.4.2.29
   Base Q + tRNA guanine <-> H+ + Guanine + tRNA queuine  (cytosol)
   Genes: AP027764_1_3408

(Kdo)2-lipid A biosynthesis I
1. Endotoxin Synthesis (lauroyl transferase) (rxn06865_c0), EC 2.3.1.241
   kdo2-lipid iva + Dodecanoyl-ACP -> ACP + Lauroyl-KDO2-lipid IV(A)  (cytosol)
   Genes: AP027764_1_1428 or AP027764_1_2772
2. Endotoxin Synthesis (myristoyl transferase) (rxn06848_c0), EC 2.3.1.243
   Myristoyl-ACP + Lauroyl-KDO2-lipid IV(A) -> ACP + kdo2-lipid a  (cytosol)
   Genes: AP027764_1_2022

lipoate biosynthesis and incorporation III (Bacillus)
1. octanoyl-[acp]:protein N6-octanoyltransferase (rxn07580_c0), EC 2.3.1.181
   Octanoyl-ACP + Apoprotein -> H+ + ACP + Protein N6-(octanoyl)lysine  (cytosol)
   Genes: AP027764_1_3195

lipoate biosynthesis and incorporation I
1. octanoyl-[acp]:protein N6-octanoyltransferase (rxn07580_c0), EC 2.3.1.181
   Octanoyl-ACP + Apoprotein -> H+ + ACP + Protein N6-(octanoyl)lysine  (cytosol)
   Genes: AP027764_1_3195

beta myrcene degradation
1. rxn07875 (rxn07875_c0), EC 1.2.1.86
   H2O + NAD + Geranial <-> 2 H+ + NADH + Geranic acid  (cytosol)
   Genes: AP027764_1_1132 or AP027764_1_131 or AP027764_1_2346 or AP027764_1_2454 or AP027764_1_2478 or AP027764_1_2542 or AP027764_1_3505

Escherichia coli serotype O:86 O antigen biosynthesis
1. UDP-N-acetyl-D-glucosamine:undecaprenyl-phosphate N-acetyl-D-glucosamine phosphotransferase (rxn08040_c0), EC 2.7.8.33
   UDP-N-acetylglucosamine + Undecaprenylphosphate <-> UMP + Undecaprenyl diphospho N-acetyl-glucosamine  (cytosol)
   Genes: AP027764_1_4479

Escherichia coli serotype O:104 O antigen biosynthesis
1. UDP-N-acetyl-D-glucosamine:undecaprenyl-phosphate N-acetyl-D-glucosamine phosphotransferase (rxn08040_c0), EC 2.7.8.33
   UDP-N-acetylglucosamine + Undecaprenylphosphate <-> UMP + Undecaprenyl diphospho N-acetyl-glucosamine  (cytosol)
   Genes: AP027764_1_4479

Escherichia coli serotype O:9a O antigen biosynthesis
1. UDP-N-acetyl-D-glucosamine:undecaprenyl-phosphate N-acetyl-D-glucosamine phosphotransferase (rxn08040_c0), EC 2.7.8.33
   UDP-N-acetylglucosamine + Undecaprenylphosphate <-> UMP + Undecaprenyl diphospho N-acetyl-glucosamine  (cytosol)
   Genes: AP027764_1_4479

Escherichia coli serotype O:77/Salmonella enterica serotype O:6,14 O antigen biosynthesis
1. UDP-N-acetyl-D-glucosamine:undecaprenyl-phosphate N-acetyl-D-glucosamine phosphotransferase (rxn08040_c0), EC 2.7.8.33
   UDP-N-acetylglucosamine + Undecaprenylphosphate <-> UMP + Undecaprenyl diphospho N-acetyl-glucosamine  (cytosol)
   Genes: AP027764_1_4479

Salmonella enterica serotype O:18 O antigen biosynthesis
1. UDP-N-acetyl-D-glucosamine:undecaprenyl-phosphate N-acetyl-D-glucosamine phosphotransferase (rxn08040_c0), EC 2.7.8.33
   UDP-N-acetylglucosamine + Undecaprenylphosphate <-> UMP + Undecaprenyl diphospho N-acetyl-glucosamine  (cytosol)
   Genes: AP027764_1_4479

Salmonella enterica serotype O:6,7 O antigen biosynthesis
1. UDP-N-acetyl-D-glucosamine:undecaprenyl-phosphate N-acetyl-D-glucosamine phosphotransferase (rxn08040_c0), EC 2.7.8.33
   UDP-N-acetylglucosamine + Undecaprenylphosphate <-> UMP + Undecaprenyl diphospho N-acetyl-glucosamine  (cytosol)
   Genes: AP027764_1_4479

Escherichia coli serotype O:15 O antigen biosynthesis
1. UDP-N-acetyl-D-glucosamine:undecaprenyl-phosphate N-acetyl-D-glucosamine phosphotransferase (rxn08040_c0), EC 2.7.8.33
   UDP-N-acetylglucosamine + Undecaprenylphosphate <-> UMP + Undecaprenyl diphospho N-acetyl-glucosamine  (cytosol)
   Genes: AP027764_1_4479

Escherichia coli serotype O:7 O antigen biosynthesis
1. UDP-N-acetyl-D-glucosamine:undecaprenyl-phosphate N-acetyl-D-glucosamine phosphotransferase (rxn08040_c0), EC 2.7.8.33
   UDP-N-acetylglucosamine + Undecaprenylphosphate <-> UMP + Undecaprenyl diphospho N-acetyl-glucosamine  (cytosol)
   Genes: AP027764_1_4479

Escherichia coli serotype O:8 O antigen biosynthesis
1. UDP-N-acetyl-D-glucosamine:undecaprenyl-phosphate N-acetyl-D-glucosamine phosphotransferase (rxn08040_c0), EC 2.7.8.33
   UDP-N-acetylglucosamine + Undecaprenylphosphate <-> UMP + Undecaprenyl diphospho N-acetyl-glucosamine  (cytosol)
   Genes: AP027764_1_4479

Escherichia coli serotype O:55/Salmonella enterica serotype O:50 O antigen biosynthesis
1. UDP-N-acetyl-D-glucosamine:undecaprenyl-phosphate N-acetyl-D-glucosamine phosphotransferase (rxn08040_c0), EC 2.7.8.33
   UDP-N-acetylglucosamine + Undecaprenylphosphate <-> UMP + Undecaprenyl diphospho N-acetyl-glucosamine  (cytosol)
   Genes: AP027764_1_4479

Escherichia coli serotype O:56 O antigen biosynthesis
1. UDP-N-acetyl-D-glucosamine:undecaprenyl-phosphate N-acetyl-D-glucosamine phosphotransferase (rxn08040_c0), EC 2.7.8.33
   UDP-N-acetylglucosamine + Undecaprenylphosphate <-> UMP + Undecaprenyl diphospho N-acetyl-glucosamine  (cytosol)
   Genes: AP027764_1_4479

Escherichia coli serotype O:107 O antigen biosynthesis
1. UDP-N-acetyl-D-glucosamine:undecaprenyl-phosphate N-acetyl-D-glucosamine phosphotransferase (rxn08040_c0), EC 2.7.8.33
   UDP-N-acetylglucosamine + Undecaprenylphosphate <-> UMP + Undecaprenyl diphospho N-acetyl-glucosamine  (cytosol)
   Genes: AP027764_1_4479

Escherichia coli serotype O:117 O antigen biosynthesis
1. UDP-N-acetyl-D-glucosamine:undecaprenyl-phosphate N-acetyl-D-glucosamine phosphotransferase (rxn08040_c0), EC 2.7.8.33
   UDP-N-acetylglucosamine + Undecaprenylphosphate <-> UMP + Undecaprenyl diphospho N-acetyl-glucosamine  (cytosol)
   Genes: AP027764_1_4479

Escherichia coli serotype O:111/Salmonella enterica serotype O:35 O antigen biosynthesis
1. UDP-N-acetyl-D-glucosamine:undecaprenyl-phosphate N-acetyl-D-glucosamine phosphotransferase (rxn08040_c0), EC 2.7.8.33
   UDP-N-acetylglucosamine + Undecaprenylphosphate <-> UMP + Undecaprenyl diphospho N-acetyl-glucosamine  (cytosol)
   Genes: AP027764_1_4479

Escherichia coli serotype O:128 O antigen biosynthesis
1. UDP-N-acetyl-D-glucosamine:undecaprenyl-phosphate N-acetyl-D-glucosamine phosphotransferase (rxn08040_c0), EC 2.7.8.33
   UDP-N-acetylglucosamine + Undecaprenylphosphate <-> UMP + Undecaprenyl diphospho N-acetyl-glucosamine  (cytosol)
   Genes: AP027764_1_4479

Escherichia coli serotype O:157/Salmonella enterica serotype O:30 O antigen biosynthesis
1. UDP-N-acetyl-D-glucosamine:undecaprenyl-phosphate N-acetyl-D-glucosamine phosphotransferase (rxn08040_c0), EC 2.7.8.33
   UDP-N-acetylglucosamine + Undecaprenylphosphate <-> UMP + Undecaprenyl diphospho N-acetyl-glucosamine  (cytosol)
   Genes: AP027764_1_4479

Escherichia coli serotype O:152 O antigen biosynthesis
1. UDP-N-acetyl-D-glucosamine:undecaprenyl-phosphate N-acetyl-D-glucosamine phosphotransferase (rxn08040_c0), EC 2.7.8.33
   UDP-N-acetylglucosamine + Undecaprenylphosphate <-> UMP + Undecaprenyl diphospho N-acetyl-glucosamine  (cytosol)
   Genes: AP027764_1_4479

Salmonella enterica serotype O:13 O antigen biosynthesis
1. UDP-N-acetyl-D-glucosamine:undecaprenyl-phosphate N-acetyl-D-glucosamine phosphotransferase (rxn08040_c0), EC 2.7.8.33
   UDP-N-acetylglucosamine + Undecaprenylphosphate <-> UMP + Undecaprenyl diphospho N-acetyl-glucosamine  (cytosol)
   Genes: AP027764_1_4479

Escherichia coli serotype O:127 O antigen biosynthesis
1. UDP-N-acetyl-D-glucosamine:undecaprenyl-phosphate N-acetyl-D-glucosamine phosphotransferase (rxn08040_c0), EC 2.7.8.33
   UDP-N-acetylglucosamine + Undecaprenylphosphate <-> UMP + Undecaprenyl diphospho N-acetyl-glucosamine  (cytosol)
   Genes: AP027764_1_4479

Shigella boydii serotype 6 O antigen biosynthesis
1. UDP-N-acetyl-D-glucosamine:undecaprenyl-phosphate N-acetyl-D-glucosamine phosphotransferase (rxn08040_c0), EC 2.7.8.33
   UDP-N-acetylglucosamine + Undecaprenylphosphate <-> UMP + Undecaprenyl diphospho N-acetyl-glucosamine  (cytosol)
   Genes: AP027764_1_4479

Escherichia coli serotype O:169 O antigen biosynthesis
1. UDP-N-acetyl-D-glucosamine:undecaprenyl-phosphate N-acetyl-D-glucosamine phosphotransferase (rxn08040_c0), EC 2.7.8.33
   UDP-N-acetylglucosamine + Undecaprenylphosphate <-> UMP + Undecaprenyl diphospho N-acetyl-glucosamine  (cytosol)
   Genes: AP027764_1_4479

Escherichia coli serotype O:183/Shigella boydii serotype O:10 O antigen biosynthesis
1. UDP-N-acetyl-D-glucosamine:undecaprenyl-phosphate N-acetyl-D-glucosamine phosphotransferase (rxn08040_c0), EC 2.7.8.33
   UDP-N-acetylglucosamine + Undecaprenylphosphate <-> UMP + Undecaprenyl diphospho N-acetyl-glucosamine  (cytosol)
   Genes: AP027764_1_4479

Escherichia coli serotype O:21/Salmonella enterica serotype O:38 O antigen biosynthesis
1. UDP-N-acetyl-D-glucosamine:undecaprenyl-phosphate N-acetyl-D-glucosamine phosphotransferase (rxn08040_c0), EC 2.7.8.33
   UDP-N-acetylglucosamine + Undecaprenylphosphate <-> UMP + Undecaprenyl diphospho N-acetyl-glucosamine  (cytosol)
   Genes: AP027764_1_4479

Salmonella enterica serotype O:39 O antigen biosynthesis
1. UDP-N-acetyl-D-glucosamine:undecaprenyl-phosphate N-acetyl-D-glucosamine phosphotransferase (rxn08040_c0), EC 2.7.8.33
   UDP-N-acetylglucosamine + Undecaprenylphosphate <-> UMP + Undecaprenyl diphospho N-acetyl-glucosamine  (cytosol)
   Genes: AP027764_1_4479

Escherichia coli serotype O:71/Salmonella enterica serotype O:28ac O antigen biosynthesis
1. UDP-N-acetyl-D-glucosamine:undecaprenyl-phosphate N-acetyl-D-glucosamine phosphotransferase (rxn08040_c0), EC 2.7.8.33
   UDP-N-acetylglucosamine + Undecaprenylphosphate <-> UMP + Undecaprenyl diphospho N-acetyl-glucosamine  (cytosol)
   Genes: AP027764_1_4479

Escherichia coli serotype O:51/Salmonella enterica serotype O:57 O antigen biosynthesis
1. UDP-N-acetyl-D-glucosamine:undecaprenyl-phosphate N-acetyl-D-glucosamine phosphotransferase (rxn08040_c0), EC 2.7.8.33
   UDP-N-acetylglucosamine + Undecaprenylphosphate <-> UMP + Undecaprenyl diphospho N-acetyl-glucosamine  (cytosol)
   Genes: AP027764_1_4479

Escherichia coli serotype O:177 O antigen biosynthesis
1. UDP-N-acetyl-D-glucosamine:undecaprenyl-phosphate N-acetyl-D-glucosamine phosphotransferase (rxn08040_c0), EC 2.7.8.33
   UDP-N-acetylglucosamine + Undecaprenylphosphate <-> UMP + Undecaprenyl diphospho N-acetyl-glucosamine  (cytosol)
   Genes: AP027764_1_4479

Escherichia coli serotype O:9 O antigen biosynthesis
1. UDP-N-acetyl-D-glucosamine:undecaprenyl-phosphate N-acetyl-D-glucosamine phosphotransferase (rxn08040_c0), EC 2.7.8.33
   UDP-N-acetylglucosamine + Undecaprenylphosphate <-> UMP + Undecaprenyl diphospho N-acetyl-glucosamine  (cytosol)
   Genes: AP027764_1_4479

Escherichia coli serotype O:2 O antigen biosynthesis
1. UDP-N-acetyl-D-glucosamine:undecaprenyl-phosphate N-acetyl-D-glucosamine phosphotransferase (rxn08040_c0), EC 2.7.8.33
   UDP-N-acetylglucosamine + Undecaprenylphosphate <-> UMP + Undecaprenyl diphospho N-acetyl-glucosamine  (cytosol)
   Genes: AP027764_1_4479

Escherichia coli serotype O:50 O antigen biosynthesis
1. UDP-N-acetyl-D-glucosamine:undecaprenyl-phosphate N-acetyl-D-glucosamine phosphotransferase (rxn08040_c0), EC 2.7.8.33
   UDP-N-acetylglucosamine + Undecaprenylphosphate <-> UMP + Undecaprenyl diphospho N-acetyl-glucosamine  (cytosol)
   Genes: AP027764_1_4479

Escherichia coli serotype O:149/Shigella boydii serotype O1 O antigen biosynthesis
1. UDP-N-acetyl-D-glucosamine:undecaprenyl-phosphate N-acetyl-D-glucosamine phosphotransferase (rxn08040_c0), EC 2.7.8.33
   UDP-N-acetylglucosamine + Undecaprenylphosphate <-> UMP + Undecaprenyl diphospho N-acetyl-glucosamine  (cytosol)
   Genes: AP027764_1_4479

Escherichia coli serotype O:52 O antigen biosynthesis
1. UDP-N-acetyl-D-glucosamine:undecaprenyl-phosphate N-acetyl-D-glucosamine phosphotransferase (rxn08040_c0), EC 2.7.8.33
   UDP-N-acetylglucosamine + Undecaprenylphosphate <-> UMP + Undecaprenyl diphospho N-acetyl-glucosamine  (cytosol)
   Genes: AP027764_1_4479

Escherichia coli serotype O:49 O antigen biosynthesis
1. UDP-N-acetyl-D-glucosamine:undecaprenyl-phosphate N-acetyl-D-glucosamine phosphotransferase (rxn08040_c0), EC 2.7.8.33
   UDP-N-acetylglucosamine + Undecaprenylphosphate <-> UMP + Undecaprenyl diphospho N-acetyl-glucosamine  (cytosol)
   Genes: AP027764_1_4479

H. pylori 26695 O-antigen biosynthesis
1. UDP-N-acetyl-D-glucosamine:undecaprenyl-phosphate N-acetyl-D-glucosamine phosphotransferase (rxn08040_c0), EC 2.7.8.33
   UDP-N-acetylglucosamine + Undecaprenylphosphate <-> UMP + Undecaprenyl diphospho N-acetyl-glucosamine  (cytosol)
   Genes: AP027764_1_4479

nitrogen fixation I (ferredoxin)
1. L-alanyl-gamma-glutamate epimerase (rxn08100_c0), EC 5.1.1.20
   L-alanine-D-glutamate <-> L-alanine-L-glutamate  (cytosol)
   Genes: AP027764_1_1280 or AP027764_1_2516

nitrogen fixation II (flavodoxin)
1. L-alanyl-gamma-glutamate epimerase (rxn08100_c0), EC 5.1.1.20
   L-alanine-D-glutamate <-> L-alanine-L-glutamate  (cytosol)
   Genes: AP027764_1_1280 or AP027764_1_2516

demethylmenaquinol-9 biosynthesis
1. 1,4-dihydroxy-2-naphthoate octaprenyltransferase (rxn08333_c0), EC 2.5.1.74
   1-4-Dihydroxy-2-naphthoate + Farnesylfarnesylgeraniol -> PPi + CO2 + 2-Demethylmenaquinol 8  (cytosol)
   Genes: AP027764_1_4326
2. 1-4-dihydroxy-2-naphthoate-hexaprenyltransferase (rxn13449_c0), EC 2.5.1.74
   1-4-Dihydroxy-2-naphthoate + all-trans-Hexaprenyl diphosphate -> PPi + CO2 + 2-[(2E,6E,10E,14E,18E)-3,7,11,15,19,23-hexamethyltetracosa-2,6,10,14,18,22-hexaen-1-yl]naphthalene-1,4-diol  (cytosol)
   Genes: AP027764_1_4326

demethylmenaquinol-8 biosynthesis I
1. 1,4-dihydroxy-2-naphthoate octaprenyltransferase (rxn08333_c0), EC 2.5.1.74
   1-4-Dihydroxy-2-naphthoate + Farnesylfarnesylgeraniol -> PPi + CO2 + 2-Demethylmenaquinol 8  (cytosol)
   Genes: AP027764_1_4326
2. 1-4-dihydroxy-2-naphthoate-hexaprenyltransferase (rxn13449_c0), EC 2.5.1.74
   1-4-Dihydroxy-2-naphthoate + all-trans-Hexaprenyl diphosphate -> PPi + CO2 + 2-[(2E,6E,10E,14E,18E)-3,7,11,15,19,23-hexamethyltetracosa-2,6,10,14,18,22-hexaen-1-yl]naphthalene-1,4-diol  (cytosol)
   Genes: AP027764_1_4326

demethylmenaquinol-6 biosynthesis I
1. 1,4-dihydroxy-2-naphthoate octaprenyltransferase (rxn08333_c0), EC 2.5.1.74
   1-4-Dihydroxy-2-naphthoate + Farnesylfarnesylgeraniol -> PPi + CO2 + 2-Demethylmenaquinol 8  (cytosol)
   Genes: AP027764_1_4326
2. 1-4-dihydroxy-2-naphthoate-hexaprenyltransferase (rxn13449_c0), EC 2.5.1.74
   1-4-Dihydroxy-2-naphthoate + all-trans-Hexaprenyl diphosphate -> PPi + CO2 + 2-[(2E,6E,10E,14E,18E)-3,7,11,15,19,23-hexamethyltetracosa-2,6,10,14,18,22-hexaen-1-yl]naphthalene-1,4-diol  (cytosol)
   Genes: AP027764_1_4326

demethylmenaquinol-4 biosynthesis
1. 1,4-dihydroxy-2-naphthoate octaprenyltransferase (rxn08333_c0), EC 2.5.1.74
   1-4-Dihydroxy-2-naphthoate + Farnesylfarnesylgeraniol -> PPi + CO2 + 2-Demethylmenaquinol 8  (cytosol)
   Genes: AP027764_1_4326
2. 1-4-dihydroxy-2-naphthoate-hexaprenyltransferase (rxn13449_c0), EC 2.5.1.74
   1-4-Dihydroxy-2-naphthoate + all-trans-Hexaprenyl diphosphate -> PPi + CO2 + 2-[(2E,6E,10E,14E,18E)-3,7,11,15,19,23-hexamethyltetracosa-2,6,10,14,18,22-hexaen-1-yl]naphthalene-1,4-diol  (cytosol)
   Genes: AP027764_1_4326

hydrogen production V
1. Formate-hydrogen lyase (rxn08518_c0)
   H+ + Formate -> CO2 + H2  (cytosol)
   Genes: AP027764_1_1065 and (AP027764_1_1066 or AP027764_1_1332) and (AP027764_1_1067 or AP027764_1_1331) and (AP027764_1_1068 or AP027764_1_1327) and (AP027764_1_1070 or AP027764_1_1325)

L-galactonate degradation
1. L-galactonate oxidoreductase (rxn08575_c0), EC 1.1.1.414
   NAD + L-Galactonate <-> H+ + NADH + D-Tagaturonate  (cytosol)
   Genes: AP027764_1_3927

2-O-alpha-mannosyl-D-glycerate degradation
1. ATP:(R)-glycerate 2-phosphotransferase (rxn08647_c0), EC 2.7.1.165
   ATP + Glycerate -> H+ + ADP + 2-Phospho-D-glycerate  (cytosol)
   Genes: AP027764_1_3294 or AP027764_1_641

glycolate and glyoxylate degradation III
1. Glycolate oxidase (rxn08655_c0), EC 1.1.99.14
   Glycolate + Ubiquinone-8 -> Glyoxalate + Ubiquinol-8  (cytosol)
   Genes: AP027764_1_781 and AP027764_1_782 and AP027764_1_783
2. Glycolate:(FAD) 2-oxidoreductase (rxn11933_c0), EC 1.1.99.14
   H+ + FAD + Glycolate -> Glyoxalate + FADH2  (cytosol)
   Genes: AP027764_1_781 and AP027764_1_782 and AP027764_1_783

creatinine degradation III
1. beta-ketoacyl-ACP synthase (2) (rxn08766_c0), EC 2.3.1.180
   H+ + Acetyl-CoA + Malonyl-acyl-carrierprotein- -> CO2 + CoA + Acetoacetyl-ACP  (cytosol)
   Genes: AP027764_1_2736

malonate degradation I (biotin-independent)
1. malonyl-[acyl-carrier-protein] carboxy-lyase (rxn08861_c0), EC 2.3.1.-, 2.3.1.41, 4.1.1.-
   H+ + Malonyl-acyl-carrierprotein- -> CO2 + Acetyl-ACP  (cytosol)

CMP-pseudaminate biosynthesis
1. Nucleoside triphosphate pyrophosphorylase (dttp) (rxn09014_c0), EC 3.6.1.55
   H2O + TTP -> PPi + 2 H+ + dTMP  (cytosol)
   Genes: AP027764_1_3721

8-oxo-(d)GTP detoxification I
1. Nucleoside triphosphate pyrophosphorylase (dttp) (rxn09014_c0), EC 3.6.1.55
   H2O + TTP -> PPi + 2 H+ + dTMP  (cytosol)
   Genes: AP027764_1_3721

octaprenyl diphosphate biosynthesis
1. (2E,6E)-farnesyl-diphosphate:isopentenyl-diphosphate farnesyltranstransferase (adding 5 isopentenyl units) (rxn09037_c0), EC 2.5.1.90
   5 Isopentenyldiphosphate + Farnesyldiphosphate -> 5 PPi + 5 H+ + Farnesylfarnesylgeraniol  (cytosol)
   Genes: AP027764_1_580

pyruvate to cytochrome bo oxidase electron transfer
1. pyruvic (cytochrome b1) dehydrogenase (rxn09167_c0), EC 1.2.5.1
   H2O + Pyruvate + Ubiquinone-8 -> CO2 + Acetate + Ubiquinol-8  (cytosol)
   Genes: AP027764_1_2954 or AP027764_1_32 or AP027764_1_3743 or AP027764_1_4496
2. ubiquinol oxidase (H+-transporting) (rxn90145_c0), EC 7.1.1.3
   5 H+ [cytosol] + O2 [cytosol] + 2 Ubiquinol-8 [cytosol] -> 2 H2O [cytosol] + 5 H+ [extracellular space] + 2 Ubiquinone-8 [cytosol]
   Genes: (AP027764_1_2855 or AP027764_1_3093) and (AP027764_1_2856 or AP027764_1_3094 or AP027764_1_3378)

pyruvate to cytochrome bd oxidase electron transfer
1. pyruvic (cytochrome b1) dehydrogenase (rxn09167_c0), EC 1.2.5.1
   H2O + Pyruvate + Ubiquinone-8 -> CO2 + Acetate + Ubiquinol-8  (cytosol)
   Genes: AP027764_1_2954 or AP027764_1_32 or AP027764_1_3743 or AP027764_1_4496
2. ubiquinol oxidase (rxn12494_c0), EC 7.1.1.7
   4 H+ [cytosol] + O2 [cytosol] + 2 Ubiquinol-8 [cytosol] -> 2 H2O [cytosol] + 4 H+ [extracellular space] + 2 Ubiquinone-8 [cytosol]
   Genes: (AP027764_1_2855 or AP027764_1_3093) and (AP027764_1_2856 or AP027764_1_3094)

malonate decarboxylase activation
1. ATP:3'-dephospho-CoA 5-triphosphoribosyltransferase (rxn09320_c0), EC 2.4.2.52
   ATP + Dephospho-CoA <-> Adenine + 2'-(5''-triphosphoribosyl)-3'-dephospho-CoA  (cytosol)
   Genes: AP027764_1_3211

all-trans-decaprenyl diphosphate biosynthesis
1. (2E,6E)-farnesyl-diphosphate:isopentenyl-diphosphate farnesyltranstransferase (adding 7 isopentenyl units) (rxn10785_c0), EC 2.5.1.91
   7 Isopentenyldiphosphate + Farnesyldiphosphate -> 7 PPi + 7 H+ + all trans Decaprenyl diphosphate  (cytosol)
   Genes: AP027764_1_580

L-arginine degradation VII (arginase 3 pathway)
1. rxn11040 (rxn11040_c0), EC 1.1.1.44
   NAD + 6-Phospho-D-gluconate -> CO2 + NADH + D-Ribulose5-phosphate  (cytosol)
   Genes: AP027764_1_1773

L-ornithine degradation I (L-proline biosynthesis)
1. rxn11040 (rxn11040_c0), EC 1.1.1.44
   NAD + 6-Phospho-D-gluconate -> CO2 + NADH + D-Ribulose5-phosphate  (cytosol)
   Genes: AP027764_1_1773

L-proline biosynthesis II (from arginine)
1. rxn11040 (rxn11040_c0), EC 1.1.1.44
   NAD + 6-Phospho-D-gluconate -> CO2 + NADH + D-Ribulose5-phosphate  (cytosol)
   Genes: AP027764_1_1773

L-malate degradation I
1. malolactic enzyme (rxn11132_c0), EC 4.1.1.101
   H+ + L-Malate -> CO2 + L-Lactate  (cytosol)
   Genes: AP027764_1_1354 or AP027764_1_2396

fluorene degradation I
1. fluorene,NADH:oxygen oxidoreductase (rxn11654_c0), EC 1.14.12.12
   H+ + O2 + NADH + Fluorene -> H2O + NAD + 9-Fluorenol  (cytosol)
   Genes: AP027764_1_1272

fluorene degradation II
1. fluorene,NADH:oxygen oxidoreductase (rxn11654_c0), EC 1.14.12.12
   H+ + O2 + NADH + Fluorene -> H2O + NAD + 9-Fluorenol  (cytosol)
   Genes: AP027764_1_1272
2. rxn11655 (rxn11655_c0), EC 1.14.12.12
   H+ + O2 + NADH + Fluorene -> NAD + (+)-(1R,2S)-cis-3,4-Dihydroxy-3,4-dihyd  (cytosol)
   Genes: AP027764_1_1272

nitrate reduction I (denitrification)
1. NarA (rxn12498_c0), EC 1.7.5.1
   Nitrate + Ubiquinol-8 -> H2O + Nitrite + Ubiquinone-8  (cytosol)
   Genes: (AP027764_1_2409 or AP027764_1_2617) and (AP027764_1_2410 or AP027764_1_2616) and (AP027764_1_2412 or AP027764_1_2614)

nitrate reduction VII (denitrification)
1. NarA (rxn12498_c0), EC 1.7.5.1
   Nitrate + Ubiquinol-8 -> H2O + Nitrite + Ubiquinone-8  (cytosol)
   Genes: (AP027764_1_2409 or AP027764_1_2617) and (AP027764_1_2410 or AP027764_1_2616) and (AP027764_1_2412 or AP027764_1_2614)

nitrate reduction III (dissimilatory)
1. NarA (rxn12498_c0), EC 1.7.5.1
   Nitrate + Ubiquinol-8 -> H2O + Nitrite + Ubiquinone-8  (cytosol)
   Genes: (AP027764_1_2409 or AP027764_1_2617) and (AP027764_1_2410 or AP027764_1_2616) and (AP027764_1_2412 or AP027764_1_2614)

nitrate reduction VIII (dissimilatory)
1. NarA (rxn12498_c0), EC 1.7.5.1
   Nitrate + Ubiquinol-8 -> H2O + Nitrite + Ubiquinone-8  (cytosol)
   Genes: (AP027764_1_2409 or AP027764_1_2617) and (AP027764_1_2410 or AP027764_1_2616) and (AP027764_1_2412 or AP027764_1_2614)

taurine biosynthesis II
1. (R)-4'-Phosphopantothenate:L-cysteine ligase (rxn12512_c0), EC 6.3.2.5
   ATP + L-Cysteine + 4-phosphopantothenate -> PPi + 2 H+ + AMP + (R)-4'-Phosphopantothenoyl-L-cysteine  (cytosol)
   Genes: AP027764_1_84

4-toluenecarboxylate degradation
1. 1-hydroxyphenazine synthase (rxn13787_c0), EC 4.1.3.34
   H+ + O2 + NADH + phenazine-1-carboxylic acid <-> H2O + CO2 + NAD + 1-hydroxyphenazine  (cytosol)
   Genes: (AP027764_1_3208 and AP027764_1_3209) or AP027764_1_2180 or AP027764_1_3779

phenazine-1-carboxylate biosynthesis
1. phenazine-1-carboxylic acid synthesis, step 2 (rxn13823_c0), EC 1.1.1.399
   H2O + 2-amino-2-deoxyisochorismic acid -> H+ + Pyruvate + trans-2,3-dihydro-3-hydroxyanthranilic acid  (cytosol)
   Genes: AP027764_1_3228 or AP027764_1_342 or AP027764_1_854

validamycin biosynthesis
1. phenazine-1-carboxylic acid synthesis, step 2 (rxn13823_c0), EC 1.1.1.399
   H2O + 2-amino-2-deoxyisochorismic acid -> H+ + Pyruvate + trans-2,3-dihydro-3-hydroxyanthranilic acid  (cytosol)
   Genes: AP027764_1_3228 or AP027764_1_342 or AP027764_1_854

D-threitol degradation
1. phenazine-1-carboxylic acid synthesis, step 2 (rxn13823_c0), EC 1.1.1.399
   H2O + 2-amino-2-deoxyisochorismic acid -> H+ + Pyruvate + trans-2,3-dihydro-3-hydroxyanthranilic acid  (cytosol)
   Genes: AP027764_1_3228 or AP027764_1_342 or AP027764_1_854

L-threitol degradation
1. phenazine-1-carboxylic acid synthesis, step 2 (rxn13823_c0), EC 1.1.1.399
   H2O + 2-amino-2-deoxyisochorismic acid -> H+ + Pyruvate + trans-2,3-dihydro-3-hydroxyanthranilic acid  (cytosol)
   Genes: AP027764_1_3228 or AP027764_1_342 or AP027764_1_854

erythritol degradation II
1. phenazine-1-carboxylic acid synthesis, step 2 (rxn13823_c0), EC 1.1.1.399
   H2O + 2-amino-2-deoxyisochorismic acid -> H+ + Pyruvate + trans-2,3-dihydro-3-hydroxyanthranilic acid  (cytosol)
   Genes: AP027764_1_3228 or AP027764_1_342 or AP027764_1_854

erythritol degradation I
1. phenazine-1-carboxylic acid synthesis, step 2 (rxn13823_c0), EC 1.1.1.399
   H2O + 2-amino-2-deoxyisochorismic acid -> H+ + Pyruvate + trans-2,3-dihydro-3-hydroxyanthranilic acid  (cytosol)
   Genes: AP027764_1_3228 or AP027764_1_342 or AP027764_1_854

D-apionate degradation II (RLP decarboxylase)
1. phenazine-1-carboxylic acid synthesis, step 2 (rxn13823_c0), EC 1.1.1.399
   H2O + 2-amino-2-deoxyisochorismic acid -> H+ + Pyruvate + trans-2,3-dihydro-3-hydroxyanthranilic acid  (cytosol)
   Genes: AP027764_1_3228 or AP027764_1_342 or AP027764_1_854

D-apionate degradation I (xylose isomerase family decarboxylase)
1. phenazine-1-carboxylic acid synthesis, step 2 (rxn13823_c0), EC 1.1.1.399
   H2O + 2-amino-2-deoxyisochorismic acid -> H+ + Pyruvate + trans-2,3-dihydro-3-hydroxyanthranilic acid  (cytosol)
   Genes: AP027764_1_3228 or AP027764_1_342 or AP027764_1_854

diazepinomicin biosynthesis
1. phenazine-1-carboxylic acid synthesis, step 2 (rxn13823_c0), EC 1.1.1.399
   H2O + 2-amino-2-deoxyisochorismic acid -> H+ + Pyruvate + trans-2,3-dihydro-3-hydroxyanthranilic acid  (cytosol)
   Genes: AP027764_1_3228 or AP027764_1_342 or AP027764_1_854

dimethylsulfoniopropanoate biosynthesis III (algae and phytoplankton)
1. L-methionine:2-oxo-acid aminotransferase (rxn14382_c0), EC 2.6.1.88
   L-Methionine + 2-Oxo acid <-> H+ + 4-methylthio 2-oxobutyrate + L-Amino acid  (cytosol)
   Genes: AP027764_1_1427 or AP027764_1_2898 or AP027764_1_3222 or AP027764_1_4208

cellulose biosynthesis
1. UDP-glucose:1,4-beta-D-glucan 4-beta-D-glucosyltransferase (rxn15557_c0), EC 2.4.1.12
   UDP-glucose -> UDP + Cellulose  (cytosol)
   Genes: AP027764_1_196 or AP027764_1_197

NADH repair (prokaryotes)
1. ADP-dependent NAD(P)H-hydrate dehydratase (rxn23414_c0), EC 4.2.1.136
   ADP + (6S)-6-beta-Hydroxy-1,4,5,6-tetrahydronicotinamide-adenine dinucleotide 2'-phosphate -> Phosphate + 3 H+ + AMP + NADPH  (cytosol)
   Genes: AP027764_1_4102
2. ADP-dependent NAD(P)H-hydrate dehydratase (rxn26454_c0), EC 4.2.1.136
   ADP + (6S)-6-beta-Hydroxy-1,4,5,6-tetrahydronicotinamide-adenine dinucleotide -> Phosphate + 2 H+ + NADH + AMP  (cytosol)
   Genes: AP027764_1_4102

NADPH repair (prokaryotes)
1. ADP-dependent NAD(P)H-hydrate dehydratase (rxn23414_c0), EC 4.2.1.136
   ADP + (6S)-6-beta-Hydroxy-1,4,5,6-tetrahydronicotinamide-adenine dinucleotide 2'-phosphate -> Phosphate + 3 H+ + AMP + NADPH  (cytosol)
   Genes: AP027764_1_4102
2. ADP-dependent NAD(P)H-hydrate dehydratase (rxn26454_c0), EC 4.2.1.136
   ADP + (6S)-6-beta-Hydroxy-1,4,5,6-tetrahydronicotinamide-adenine dinucleotide -> Phosphate + 2 H+ + NADH + AMP  (cytosol)
   Genes: AP027764_1_4102

pectin degradation I
1. RXN-2102 (rxn23769_c0), EC 3.1.1.11
   3 H2O + Methylesterified-homogalacturonan-c0 -> 3 H+ + 3 Methanol + 1-4-alpha-D-galacturonosyl  (cytosol)
   Genes: AP027764_1_3061

acetate formation from acetyl-CoA (succinate)
1. RXN-8807 (rxn25164_c0), EC 2.8.3.18
   Acetyl-CoA + Succinate <-> Acetate + Succinyl-CoA  (cytosol)
   Genes: AP027764_1_847

dimethyl sulfoxide degradation
1. RXN-9739 (rxn25797_c0), EC 1.6.98.-
   H+ + NADH + DMSO -> H2O + NAD + Methyl sulfide  (cytosol)
   Genes: (AP027764_1_174 or AP027764_1_2003 or AP027764_1_2287 or AP027764_1_2288 or AP027764_1_2820 or AP027764_1_2932) and (AP027764_1_2285 or AP027764_1_2930) and (AP027764_1_2286 or AP027764_1_2931) and (AP027764_1_2410 or AP027764_1_2616)

[2Fe-2S] iron-sulfur cluster biosynthesis
1. RXN-9787 (rxn25837_c0), EC 2.8.1.7
   L-Cysteine + a [ThiI sulfur-carrier protein]-L-cysteine -> L-Alanine + a ThiI persulfide  (cytosol)
   Genes: AP027764_1_1280 or AP027764_1_2195 or AP027764_1_977
2. RXN-9788 (rxn25838_c0), EC 2.8.1.7
   2 Reducedferredoxin + a ThiI persulfide + Adenylated-ThiS-Proteins -> AMP + 2 Oxidizedferredoxin + a [ThiI sulfur-carrier protein]-L-cysteine + C-terminal Gly-NH-CH(2)-C(O)SH residue  (cytosol)
   Genes: AP027764_1_1280 or AP027764_1_2195 or AP027764_1_977

bis(guanylyl molybdopterin) cofactor sulfurylation
1. RXN-9787 (rxn25837_c0), EC 2.8.1.7
   L-Cysteine + a [ThiI sulfur-carrier protein]-L-cysteine -> L-Alanine + a ThiI persulfide  (cytosol)
   Genes: AP027764_1_1280 or AP027764_1_2195 or AP027764_1_977
2. RXN-9788 (rxn25838_c0), EC 2.8.1.7
   2 Reducedferredoxin + a ThiI persulfide + Adenylated-ThiS-Proteins -> AMP + 2 Oxidizedferredoxin + a [ThiI sulfur-carrier protein]-L-cysteine + C-terminal Gly-NH-CH(2)-C(O)SH residue  (cytosol)
   Genes: AP027764_1_1280 or AP027764_1_2195 or AP027764_1_977

cytidylyl molybdenum cofactor sulfurylation
1. RXN-9787 (rxn25837_c0), EC 2.8.1.7
   L-Cysteine + a [ThiI sulfur-carrier protein]-L-cysteine -> L-Alanine + a ThiI persulfide  (cytosol)
   Genes: AP027764_1_1280 or AP027764_1_2195 or AP027764_1_977
2. RXN-9788 (rxn25838_c0), EC 2.8.1.7
   2 Reducedferredoxin + a ThiI persulfide + Adenylated-ThiS-Proteins -> AMP + 2 Oxidizedferredoxin + a [ThiI sulfur-carrier protein]-L-cysteine + C-terminal Gly-NH-CH(2)-C(O)SH residue  (cytosol)
   Genes: AP027764_1_1280 or AP027764_1_2195 or AP027764_1_977

L-alanine biosynthesis III
1. RXN-9787 (rxn25837_c0), EC 2.8.1.7
   L-Cysteine + a [ThiI sulfur-carrier protein]-L-cysteine -> L-Alanine + a ThiI persulfide  (cytosol)
   Genes: AP027764_1_1280 or AP027764_1_2195 or AP027764_1_977
2. RXN-9788 (rxn25838_c0), EC 2.8.1.7
   2 Reducedferredoxin + a ThiI persulfide + Adenylated-ThiS-Proteins -> AMP + 2 Oxidizedferredoxin + a [ThiI sulfur-carrier protein]-L-cysteine + C-terminal Gly-NH-CH(2)-C(O)SH residue  (cytosol)
   Genes: AP027764_1_1280 or AP027764_1_2195 or AP027764_1_977

phosphatidylinositol biosynthesis I (bacteria)
1. myo-Inositol Synthesis (rxn33927_c0), EC 3.1.3.25
   H2O + D-glucose-6-phosphate -> Phosphate + L-Inositol  (cytosol)
   Genes: AP027764_1_1277

di-myo-inositol phosphate biosynthesis
1. myo-Inositol Synthesis (rxn33927_c0), EC 3.1.3.25
   H2O + D-glucose-6-phosphate -> Phosphate + L-Inositol  (cytosol)
   Genes: AP027764_1_1277

mycothiol biosynthesis
1. myo-Inositol Synthesis (rxn33927_c0), EC 3.1.3.25
   H2O + D-glucose-6-phosphate -> Phosphate + L-Inositol  (cytosol)
   Genes: AP027764_1_1277

choline degradation III
1. choline trimethylamine-lyase (acetaldehyde-forming) (rxn40127_c0), EC 4.3.99.4
   Choline -> Acetaldehyde + (CH3)3N  (cytosol)
   Genes: AP027764_1_3003 or AP027764_1_4304

5,6-dimethylbenzimidazole biosynthesis II (anaerobic)
1. 5-hydroxybenzimidazole synthase (rxn41668_c0), EC 4.1.99.23
   NADH + S-Adenosyl-L-methionine + AIR -> Phosphate + H+ + NH3 + NAD + L-Methionine + Formate + 5'-Deoxyadenosine + 5-hydroxybenzimidazole  (cytosol)
   Genes: AP027764_1_4267

PWY-8095
1. 5-hydroxybenzimidazole synthase (rxn41668_c0), EC 4.1.99.23
   NADH + S-Adenosyl-L-methionine + AIR -> Phosphate + H+ + NH3 + NAD + L-Methionine + Formate + 5'-Deoxyadenosine + 5-hydroxybenzimidazole  (cytosol)
   Genes: AP027764_1_4267

PWY-8096
1. 5-hydroxybenzimidazole synthase (rxn41668_c0), EC 4.1.99.23
   NADH + S-Adenosyl-L-methionine + AIR -> Phosphate + H+ + NH3 + NAD + L-Methionine + Formate + 5'-Deoxyadenosine + 5-hydroxybenzimidazole  (cytosol)
   Genes: AP027764_1_4267

PWY-8097
1. 5-hydroxybenzimidazole synthase (rxn41668_c0), EC 4.1.99.23
   NADH + S-Adenosyl-L-methionine + AIR -> Phosphate + H+ + NH3 + NAD + L-Methionine + Formate + 5'-Deoxyadenosine + 5-hydroxybenzimidazole  (cytosol)
   Genes: AP027764_1_4267

PWY-8431
1. 2-iminopropanoate deaminase (rxn44493_c0), EC 3.5.99.10
   H2O + 2-iminiopropanoate -> Pyruvate + NH3  (cytosol)

sulfoquinovosyl diacylglycerides and sulfoquinovosyl glycerol degradation
1. sulfoquinovosidase (rxn47991_c0), EC 3.2.1.199
   H2O + 1-(6-sulfo-alpha-D-quinovosyl)glycerol -> Glycerol + 6-deoxy-6-sulfo-D-glucopyranose  (cytosol)
   Genes: AP027764_1_4382

sulfoquinovose degradation III
1. sulfoquinovose isomerase (rxn48462_c0), EC 5.3.1.31
   6-deoxy-6-sulfo-D-glucopyranose <-> 6-deoxy-6-sulfo-D-fructofuranose  (cytosol)
   Genes: AP027764_1_4379

sulfoquinovose degradation V
1. sulfoquinovose isomerase (rxn48462_c0), EC 5.3.1.31
   6-deoxy-6-sulfo-D-glucopyranose <-> 6-deoxy-6-sulfo-D-fructofuranose  (cytosol)
   Genes: AP027764_1_4379

NA-TRANSLOCATING-RNF
1. Na(+)-translocating ferredoxin:NAD(+) oxidoreductase complex (rxn90053_c0)
   H+ [cytosol] + NAD [cytosol] + 2 Na+ [cytosol] + 2 Reducedferredoxin [cytosol] -> NADH [cytosol] + 2 Na+ [extracellular space] + 2 Oxidizedferredoxin [cytosol]
   Genes: AP027764_1_2245 and AP027764_1_2246 and AP027764_1_2248

(1,4)-beta-D-xylan degradation
1. Extracellular xylooligosaccharide degradation (rxn90114_c0), EC 3.2.1.37
   9 H2O + Xylan-b-1-4-e0 -> 10 Xylose  (extracellular space)
   Genes: AP027764_1_1075 or AP027764_1_1664 or AP027764_1_866

trehalose biosynthesis V
1. debranching enzyme, glycogen α-1,6-glucanohydrolase (rxn90123_c0), EC 3.2.1.68
   H2O + Glycogen -> Maltose + Amylotriose  (extracellular space)
   Genes: AP027764_1_329

D-lactate to cytochrome bo oxidase electron transfer
1. ubiquinol oxidase (H+-transporting) (rxn90145_c0), EC 7.1.1.3
   5 H+ [cytosol] + O2 [cytosol] + 2 Ubiquinol-8 [cytosol] -> 2 H2O [cytosol] + 5 H+ [extracellular space] + 2 Ubiquinone-8 [cytosol]
   Genes: (AP027764_1_2855 or AP027764_1_3093) and (AP027764_1_2856 or AP027764_1_3094 or AP027764_1_3378)

SKATOLE-PWY-GS
1. Indoleacetate decarboxylase (rxn90146_c0), EC 4.1.1.115
   H+ + Indoleacetate -> CO2 + Skatole  (cytosol)
   Genes: AP027764_1_3003 or AP027764_1_4304